AGORA2 Cutibacterium acnes HL056PA1: Glutathione metabolism
Organism: Cutibacterium acnes HL056PA1
5 reactions and 9 genes.

reaction | equation | compartment | EC | gene rule | PMID
AMPTASECG: Alanyl Aminopeptidase (Cys-Gly) | L-cysteinylglycine + H2O => L-cysteine + Glycine | cytosol | 3.4.11.1, 3.4.11.2, 3.4.11.23, 3.4.13.-, 3.4.13.18 | (HMPREF9617_RS03520 or HMPREF9617_RS00660) or HMPREF9617_RS03365 or (HMPREF9617_RS10235 or HMPREF9617_RS10240) or (HMPREF9617_RS10235 or HMPREF9617_RS10240) or WP_002515519.1 | -
GLUCYS: Gamma-Glutamylcysteine Synthetase | ATP + L-cysteine + L-glutamate => ADP + gamma-L-Glutamyl-L-cysteine + H+ + phosphate | cytosol | 6.3.2.2 | - | -
GTHS: Glutathione Synthetase | ATP + gamma-L-Glutamyl-L-cysteine + Glycine => ADP + Reduced glutathione + H+ + phosphate | cytosol | 6.3.2.3 | - | -
GGTA: Gamma-glutamyltransferase | L-cysteinylglycine + L-glutamate => Reduced glutathione + H2O | cytosol | 2.3.2.2 | - | -
TPTHOR: trypanothione:hydroperoxide oxidoreductase | N1,N8-Bis(glutathionyl)spermidine + Hydroperoxide <=> H2O + ROH + Trypanothione disulfide | cytosol | - | WP_002516758.1 or WP_002515818.1 or WP_002514430.1 | -